iLca12A_640 (Fxe/biomodels): Alkanesulfonate assimilation | Alkanesulfonates Utilization
Organism: an organism or community that the file does not name
8 reactions and 2 genes.

reaction | equation | compartment | EC | gene rule | PMID
rxn05512: butanesulfonate transport via ABC system | H2O [cytoplasm] + ATP [cytoplasm] + butanesulfonate [extracellular] => ADP [cytoplasm] + Phosphate [cytoplasm] + H+ [cytoplasm] + butanesulfonate [cytoplasm] | several | - | peg2069 and peg2070 | -
rxn05552: ethanesulfonate transport via ABC system | H2O [cytoplasm] + ATP [cytoplasm] + ethanesulfonate [extracellular] => ADP [cytoplasm] + Phosphate [cytoplasm] + H+ [cytoplasm] + ethanesulfonate [cytoplasm] | several | - | peg2069 and peg2070 | -
rxn05585: hexanesulfonate transport via ABC system | H2O [cytoplasm] + ATP [cytoplasm] + hexanesulfonate [extracellular] => ADP [cytoplasm] + Phosphate [cytoplasm] + H+ [cytoplasm] + hexanesulfonate [cytoplasm] | several | - | peg2069 and peg2070 | -
rxn05594: Isethionate transport via ABC system | H2O [cytoplasm] + ATP [cytoplasm] + Isethionate [extracellular] => ADP [cytoplasm] + Phosphate [cytoplasm] + H+ [cytoplasm] + Isethionate [cytoplasm] | several | - | peg2069 and peg2070 | -
rxn05599: cysteate transport via ABC system | H2O [cytoplasm] + ATP [cytoplasm] + L-Cysteate [extracellular] => ADP [cytoplasm] + Phosphate [cytoplasm] + H+ [cytoplasm] + L-Cysteate [cytoplasm] | several | - | peg2069 and peg2070 | -
rxn05620: MOPS transport via ABC system | H2O [cytoplasm] + ATP [cytoplasm] + MOPS [extracellular] => ADP [cytoplasm] + Phosphate [cytoplasm] + H+ [cytoplasm] + MOPS [cytoplasm] | several | - | peg2069 and peg2070 | -
rxn05621: methanesulfonate transport via ABC system | H2O [cytoplasm] + ATP [cytoplasm] + methanesulfonate [extracellular] => ADP [cytoplasm] + Phosphate [cytoplasm] + H+ [cytoplasm] + methanesulfonate [cytoplasm] | several | - | peg2069 and peg2070 | -
rxn05656: sulfoacetate transport via ABC system | H2O [cytoplasm] + ATP [cytoplasm] + Sulfoacetate [extracellular] => ADP [cytoplasm] + Phosphate [cytoplasm] + H+ [cytoplasm] + Sulfoacetate [cytoplasm] | several | - | peg2069 and peg2070 | -